Arginine and proline metabolism in Homo sapiens
Subsystem of Empty model structure (CompBtBs/DenoisingFBA), a genome-scale metabolic model of Homo sapiens. It holds 17 reactions and 19 genes.
The model file names no subsystems; reactions are grouped by the subsystem or pathway that their identifiers have in BiGG, VMH, KEGG or MetaCyc, so a group may be only a fragment of its pathway.

1. ASS1 (ARGSS), EC 6.3.4.5
   aspartatec + ATPc + citrullinec -> AMPc + argininosuccinatec + Hc + Ppic  (cytosol)
   Genes: ASS1

2. ASL (ARGSL), EC 4.3.2.1
   argininosuccinatec <-> argininec + fumaratec  (cytosol)
   Genes: ASL

3. ODC1 (ORNDC), EC 4.1.1.17
   Hc + ornithinec -> CO2c + putrescinec  (cytosol)
   Genes: ODC1

4. SpermidineSynthase (SPMS), EC 2.5.1.16
   ametamc + putrescinec -> 5mtac + Hc + spermidinec  (cytosol)
   Genes: SRM

5. 5  methylthioadenosine phosphorylase (MTAP), EC 2.4.2.28
   5mtac + Pic -> 5mdr1pc + adeninec  (cytosol)
   Genes: MTAP

6. MRI1 (MTRI), EC 5.3.1.23
   5mdr1pc -> 5mdru1pc  (cytosol)

7. MTRUD (MDRPD), EC 4.2.1.109
   5mdru1pc -> dkmppc + H2Oc  (cytosol)
   Genes: AQP8 or MIP or AQP5 or AQP2 or AQP4 or AQP1

8. dkmppDegradation (DKMPPD)
   dkmppc + H2Oc + O2c -> 4methylthio2oxobutanoicacidc + formatec + 2 Hc + Pic  (cytosol)

9. TAT (UNK3), EC 2.6.1.5, 2.6.1.57
   4methylthio2oxobutanoicacidc + glutamatec -> AKGc + methioninec  (cytosol)

10. AMD1 (ADMDC), EC 4.1.1.50
   SAMc + Hc -> ametamc + CO2c  (cytosol)
   Genes: AMD1

11. ALDH4A1 (G5SADs)
   Lglu5semialdehydec <-> 1Pyrroline5carboxylatec + H2Oc + Hc  (cytosol)
   Genes: ALDH4A1

12. P5CR2nadh (PRO1x), EC 1.5.1.2, 1.5.99.8
   1Pyrroline5carboxylatec + 2 Hc + NADHc -> NADc + prolinec  (cytosol)
   Genes: PYCR2

13. Aminobutyraldehyde dehydrogenase (ABUTD), EC 1.2.1.-, 1.2.1.19, 1.2.1.3
   4abutnc + H2Oc + NADc -> 4aminobutyratec + 2 Hc + NADHc  (cytosol)

14. P5CR2nadph (P5CR), EC 1.5.1.2
   1Pyrroline5carboxylatec + 2 Hc + NADPHc -> NADPc + prolinec  (cytosol)
   Genes: PYCR2

15. PRODH2 (PROD2), EC 1.5.-.-, 1.5.99.8
   FADc + prolinec -> 1Pyrroline5carboxylatec + FADH2c + Hc  (cytosol)
   Genes: PRODH2

16. CAD1 (CBPS), EC 6.3.5.5
   2 ATPc + glutaminec + H2Oc + HCO3c -> 2 ADPc + carbamoylphosphatec + glutamatec + 2 Hc + Pic  (cytosol)
   Genes: CAD

17. Putrescine:oxygen oxidoreductase (deaminating) (PTRCOX1), EC 1.4.3.10, 1.4.3.22, 1.4.3.6
   H2Oc + O2c + putrescinec -> 4abutnc + H2O2c + NH3c  (cytosol)
   Genes: AOC1 or AOC3 or AOC2

Genes: CAD, ASS1, ASL, ODC1, SRM, AMD1, MTAP, AQP8, MIP, AQP5, AQP2, AQP4, AQP1, ALDH4A1, PYCR2, PRODH2, AOC1, AOC3, AOC2